# Cardiolipin Biosynthesis CL(20:5(5Z,8Z,11Z,14Z,17Z)/18:2(9Z,12Z)/20:5(5Z,8Z,11Z,14Z,17Z)/20:5(5Z,8Z,11Z,14Z,17Z)) (SMP0243182)

Organism: Homo sapiens
Category: Metabolite Pathway / Metabolic

## Reactions among these elements
1. Dihydroxyacetone phosphate + NADH => Glycerol 3-phosphate + NAD; catalysed by Glycerol-3-phosphate dehydrogenase [NAD(+)], cytoplasmic (GPD1)
2. Eicosapentaenoyl-CoA + Glycerol 3-phosphate => Coenzyme A + LysoPA(20:5(5Z,8Z,11Z,14Z,17Z)/0:0); catalysed by Glycerol-3-phosphate acyltransferase (GPAM)

## Proteins
Glycerol-3-phosphate dehydrogenase [NAD(+)], cytoplasmic (GPD1, P21695); 1-Acyl-sn-glycerol-3-phosphate acyltransferase epsilon (AGPAT5, Q9NUQ2); Phosphatidate cytidylyltransferase 2 (CDS2, O95674); CDP-diacylglycerol--glycerol-3-phosphate 3-phosphatidyltransferase, mitochondrial (PGS1, Q32NB8); Phosphatidylglycerophosphatase and protein-tyrosine phosphatase 1 (PTPMT1, Q8WUK0); Cardiolipin synthase (CRLS1, Q9UJA2); Glycerol-3-phosphate acyltransferase

## Genes in the diagram
GPAM

## Metabolites
CDP-DG(20:5(5Z,8Z,11Z,14Z,17Z)/20:5(5Z,8Z,11Z,14Z,17Z)); Coenzyme A; Cytidine monophosphate; Cytidine triphosphate; Dihydroxyacetone phosphate; Eicosapentaenoyl-CoA; Glycerol 3-phosphate; Hydrogen Ion; Linoleoyl-CoA; LysoPA(20:5(5Z,8Z,11Z,14Z,17Z)/0:0); NAD; NADH; PA(20:5(5Z,8Z,11Z,14Z,17Z)/18:2(9Z,12Z)); PG(16:0/16:0); Phosphate; Pyrophosphate; Water

## Summary
Cardiolipin (CL) is an important component of the inner mitochondrial membrane where it constitutes about 20% of the total lipid composition. It is essential for the optimal function of numerous enzymes that are involved in mitochondrial energy metabolism (Wikipedia). Cardiolipin biosynthesis occurs mainly in the mitochondria, but there also exists an alternative synthesis route for CDP-diacylglycerol that takes place in the endoplasmic reticulum. This second route may supplement this pathway. All membrane-localized enzymes are coloured dark green in the image. First, dihydroxyacetone phosphate (or glycerone phosphate) from glycolysis is used by the cytosolic enzyme glycerol-3-phosphate dehydrogenase [NAD(+)] to synthesize sn-glycerol 3-phosphate. Second, the mitochondrial outer membrane enzyme glycerol-3-phosphate acyltransferase esterifies an acyl-group to the sn-1 position of sn-glycerol 3-phosphate to form 1-acyl-sn-glycerol 3-phosphate (lysophosphatidic acid or LPA). Third, the enzyme 1-acyl-sn-glycerol-3-phosphate acyltransferase converts LPA into phosphatidic acid (PA or 1,2-diacyl-sn-glycerol 3-phosphate) by esterifying an acyl-group to the sn-2 position of the glycerol backbone. PA is then transferred to the inner mitochondrial membrane to continue cardiolipin synthesis. Fourth, magnesium-dependent phosphatidate cytidylyltransferase catalyzes the conversion of PA into CDP-diacylglycerol. Fifth, CDP-diacylglycerol--glycerol-3-phosphate 3-phosphatidyltransferase synthesizes phosphatidylglycerophosphate (PGP). Sixth, phosphatidylglycerophosphatase and protein-tyrosine phosphatase dephosphorylates PGP to form phosphatidylglycerol (PG). Last, cardiolipin synthase catalyzes the synthesis of cardiolipin by transferring a phosphatidyl group from a second CDP-diacylglycerol to PG. It requires a divalent metal cation cofactor.

## References
PMID 16678169, PMID 21173190, PMID 22409430, PMID 18238778, PMID 24549054, PMID 7772607, PMID 14702039, PMID 17974005